AGORA2 Clostridiaceae nov ERR2221330: Biotin metabolism
Organism: Clostridiaceae nov ERR2221330
6 reactions and 7 genes.

- L-alanine + H+ + Pimeloyl-CoA ⇌ 8-Amino-7-oxononanoate + CO2 + CoA in the cytosol. 8-amino-7-oxononanoate synthase (EC 2.3.1.47), encoded by ERR2221330.contigs.RAST.CDS.2607.
- 8-Amino-7-oxononanoate + S-Adenosyl-L-methionine ⇌ S-Adenosyl-4-methylthio-2-oxobutanoate + 7,8-Diaminononanoate in the cytosol. adenosylmethionine-8-amino-7-oxononanoate transaminase (EC 2.6.1.62), encoded by ERR2221330.contigs.RAST.CDS.2604.
- ATP + CO2 + 7,8-Diaminononanoate → ADP + Dethiobiotin + 3 H+ + phosphate in the cytosol. dethiobiotin synthase (EC 6.3.3.3), encoded by ERR2221330.contigs.RAST.CDS.2510.
- S-Adenosyl-L-methionine + Dethiobiotin + Sulfur → Biotin + 5-Deoxyadenosine + H+ + L-methionine in the cytosol. Biotin synthase (EC 2.8.1.6), encoded by ERR2221330.contigs.RAST.CDS.2509.
- Biotinyl-5-AMP + Diphosphate → ATP + Biotin + H+ in the cytosol. biotin-[acetyl-CoA-carboxylase] ligase, irreversible (EC 6.2.1.11, 6.3.4.9, 6.3.4.10, 6.3.4.11, 6.3.4.15), encoded by ERR2221330.contigs.RAST.CDS.4413.
- Holocarboxylase (biotin covalent bound to Lys residue of apoC) + ATP + Bicarbonate → ADP + Carboxybiotin-carboxyl-carrier protein + H+ + phosphate in the cytosol. biotin-carboxyl-carrier-protein:carbon-dioxide ligase (ADP-forming), encoded by ERR2221330.contigs.RAST.CDS.4413 and ERR2221330.contigs.RAST.CDS.4499 and ERR2221330.contigs.RAST.CDS.4501 and ERR2221330.contigs.RAST.CDS.4413.

Genes: ERR2221330.contigs.RAST.CDS.2604, ERR2221330.contigs.RAST.CDS.2607, ERR2221330.contigs.RAST.CDS.4413, ERR2221330.contigs.RAST.CDS.4499, ERR2221330.contigs.RAST.CDS.4501, ERR2221330.contigs.RAST.CDS.2509, ERR2221330.contigs.RAST.CDS.2510